Thiamine metabolism in Cyanothece sp. (strain PCC 7822)
Subsystem of Path2Models BMID000000140471, a genome-scale metabolic model of Cyanothece sp. (strain PCC 7822). It holds 11 reactions and 14 genes.
The model assigns no subsystems; reactions are grouped by the KEGG pathway of their KEGG reaction, so a group may be only a fragment of its pathway. Arrows are two-way because the pipeline did not curate directions.

- H2O + Thiamine ⇌ H(+) + 4-amino-5-hydroxymethyl-2-methylpyrimidine + 5-(2-hydroxyethyl)-4-methylthiazole in the intracellular. Thiamin hydrolase (EC 3.5.99.2), encoded by Cyan7822_0028.
- 4-amino-5-hydroxymethyl-2-methylpyrimidine ⇌ 5-amino-1-(5-phosphonato-D-ribosyl)imidazol-3-ium in the intracellular. R03472, encoded by Cyan7822_3413.
- H(+) + ADP + 4-amino-2-methyl-5-phosphonatomethylpyrimidine(2-) ⇌ ATP + 4-amino-5-hydroxymethyl-2-methylpyrimidine in the intracellular. ATP:4-amino-5-hydroxymethyl-2-methylpyrimidine 5-phosphotransferase (EC 2.7.1.49), encoded by Cyan7822_2313 or MetaCyc_GJAC_2341_MONOMER.
- H(+) + ADP + 4-methyl-5-(2-phosphonatooxyethyl)thiazole(2-) ⇌ ATP + 5-(2-hydroxyethyl)-4-methylthiazole in the intracellular. ATP:4-methyl-5-(2-hydroxyethyl)-thiazole 2-phosphotransferase (EC 2.7.1.50), encoded by MetaCyc_GJAC_5146_MONOMER.
- L-cysteine zwitterion + [Enzyme]-cysteine ⇌ L-alanine zwitterion + [Enzyme]-S-sulfanylcysteine in the intracellular. L-cysteine:[ThiI] sulfurtransferase (EC 2.8.1.7), encoded by Cyan7822_0981 or Cyan7822_2145 or Cyan7822_3142 or Cyan7822_3673.
- 2-Methyl-4-amino-5-hydroxymethylpyrimidine diphosphate + ADP ⇌ ATP + 4-amino-2-methyl-5-phosphonatomethylpyrimidine(2-) in the intracellular. ATP:4-amino-2-methyl-5-phosphomethylpyrimidine phosphotransferase (EC 2.7.4.7), encoded by Cyan7822_2313 or MetaCyc_GJAC_2341_MONOMER.
- H(+) + 2-Methyl-4-amino-5-hydroxymethylpyrimidine diphosphate + 4-methyl-5-(2-phosphonatooxyethyl)thiazole(2-) ⇌ diphosphate(3-) + thiamine(1+) monophosphate(2-) in the intracellular. 2-methyl-4-amino-5-hydroxymethylpyrimidine-diphosphate:4-methyl-5-(2-phosphoethyl)-thiazole 2-methyl-4-aminopyridine-5-methenyltransferase (EC 2.5.1.3), encoded by Cyan7822_5094 or MetaCyc_GJAC_5146_MONOMER.
- ATP + thiamine(1+) monophosphate(2-) ⇌ ADP + Thiamine diphosphate in the intracellular. ATP:thiamin-phosphate phosphotransferase (EC 2.7.4.16), encoded by Cyan7822_2292 or MetaCyc_GJAC_2320_MONOMER.
- H2O + Thiamine diphosphate ⇌ H(+) + thiamine(1+) monophosphate(2-) + phosphate in the intracellular. Thiamin diphosphate phosphohydrolase (EC 3.6.1.15), encoded by Cyan7822_2292.
- H(+) + pyruvate + D-glyceraldehyde 3-phosphate ⇌ CO(2) + 1-deoxy-D-xylulose 5-phosphate(2-) in the intracellular. 1-Deoxy-D-xylulose-5-phosphate pyruvate-lyase (carboxylating) (EC 2.2.1.7), encoded by Cyan7822_0988 or MetaCyc_GJAC_998_MONOMER.
- 2-(2-carboxy-4-methylthiazol-5-yl)ethyl phosphate ⇌ (R,Z)- 2-(2-carboxy-4-methylthiazol-5(2H)-ylidene)ethyl phosphate in the intracellular. 2-(2-carboxy-4-methylthiazol-5-yl)ethyl phosphate isomerase (EC 5.3.99.10), no gene assigned.

Genes: Cyan7822_2292, MetaCyc_GJAC_2320_MONOMER, Cyan7822_0028, Cyan7822_0981, Cyan7822_2145, Cyan7822_3142, Cyan7822_3673, Cyan7822_3413, Cyan7822_2313, MetaCyc_GJAC_2341_MONOMER, Cyan7822_5094, MetaCyc_GJAC_5146_MONOMER, Cyan7822_0988, MetaCyc_GJAC_998_MONOMER